Thiamine metabolism - Escherichia coli APEC O78 (APEC)
KEGG pathway ecoa00730
Organism: Escherichia coli APEC O78 (APEC) (Prokaryotes > Bacteria > Enterobacteria > Escherichia)
Projected from a reference pathway through KEGG orthologs, so not all of it need apply to this organism.
Class: Metabolism > Metabolism of cofactors and vitamins

[Thiamine biosynthesis, prokaryotes, AIR (+ DXP/tyrosine) => TMP/TPP (module M00127, complete in this genome)]
1) Sulfur-carrier protein => Adenylyl-[sulfur-carrier protein]. Sulfur-carrier protein + ATP <=> Adenylyl-[sulfur-carrier protein] + Diphosphate (R07459, EC 2.7.7.73). Catalysed by sulfur carrier protein ThiS adenylyltransferase: APECO78_00725.
2) Adenylyl-[sulfur-carrier protein] => Thiocarboxy-[sulfur-carrier protein]. [Enzyme]-S-sulfanylcysteine + Adenylyl-[sulfur-carrier protein] + Reduced acceptor <=> AMP + Thiocarboxy-[sulfur-carrier protein] + [Enzyme]-cysteine + Acceptor (R07461, EC 2.8.1.4). Catalysed by tRNA uracil 4-sulfurtransferase: APECO78_05625.
3) New starting compound: L-Tyrosine => Iminoglycine. L-Tyrosine + S-Adenosyl-L-methionine + Reduced acceptor <=> Iminoglycine + 4-Cresol + 5'-Deoxyadenosine + L-Methionine + Acceptor (R10246, EC 4.1.99.19). Catalysed by 2-iminoacetate synthase: APECO78_00710.
4) 1-Deoxy-D-xylulose 5-phosphate + Iminoglycine + Thiocarboxy-[sulfur-carrier protein] => 2-[(2R,5Z)-2-Carboxy-4-methylthiazol-5(2H)-ylidene]ethyl phosphate. 1-Deoxy-D-xylulose 5-phosphate + Iminoglycine + Thiocarboxy-[sulfur-carrier protein] <=> 2-[(2R,5Z)-2-Carboxy-4-methylthiazol-5(2H)-ylidene]ethyl phosphate + Sulfur-carrier protein + 2 H2O (R10247, EC 2.8.1.10). Catalysed by thiazole synthase: APECO78_00715.
5) 2-[(2R,5Z)-2-Carboxy-4-methylthiazol-5(2H)-ylidene]ethyl phosphate => 2-(2-Carboxy-4-methylthiazol-5-yl)ethyl phosphate. Reaction R09977. No gene is listed for this step.
6) New starting compound: Aminoimidazole ribotide => 4-Amino-2-methyl-5-(phosphooxymethyl)pyrimidine. Aminoimidazole ribotide + S-Adenosyl-L-methionine <=> 4-Amino-2-methyl-5-(phosphooxymethyl)pyrimidine + 5'-Deoxyadenosine + L-Methionine + Formate + CO (R03472, EC 4.1.99.17). Catalysed by phosphomethylpyrimidine synthase: APECO78_00735.
7) 4-Amino-2-methyl-5-(phosphooxymethyl)pyrimidine => 4-Amino-5-hydroxymethyl-2-methylpyrimidine diphosphate. ATP + 4-Amino-2-methyl-5-(phosphooxymethyl)pyrimidine <=> ADP + 4-Amino-5-hydroxymethyl-2-methylpyrimidine diphosphate (R04509, EC 2.7.4.7). Catalysed by hydroxymethylpyrimidine/phosphomethylpyrimidine kinase: APECO78_14230.
8) 4-Amino-5-hydroxymethyl-2-methylpyrimidine diphosphate + 2-(2-Carboxy-4-methylthiazol-5-yl)ethyl phosphate => Thiamin monophosphate. 4-Amino-5-hydroxymethyl-2-methylpyrimidine diphosphate + 2-(2-Carboxy-4-methylthiazol-5-yl)ethyl phosphate <=> Thiamin monophosphate + Diphosphate + CO2 (R10712, EC 2.5.1.3). Catalysed by thiamine-phosphate pyrophosphorylase: APECO78_00730.
9) Thiamin monophosphate => Thiamin diphosphate. ATP + Thiamin monophosphate <=> ADP + Thiamin diphosphate (R00617, EC 2.7.4.16). Catalysed by thiamine-monophosphate kinase: APECO78_05595.

[Thiamine salvage pathway, HMP/HET => TMP (module M00899, complete in this genome)]
1) 5-(2-Hydroxyethyl)-4-methylthiazole => 4-Methyl-5-(2-phosphooxyethyl)thiazole. ATP + 5-(2-Hydroxyethyl)-4-methylthiazole <=> ADP + 4-Methyl-5-(2-phosphooxyethyl)thiazole (R04448, EC 2.7.1.50). Catalysed by hydroxyethylthiazole kinase: APECO78_14235.
2) New starting compound: 4-Amino-5-hydroxymethyl-2-methylpyrimidine => 4-Amino-2-methyl-5-(phosphooxymethyl)pyrimidine. ATP + 4-Amino-5-hydroxymethyl-2-methylpyrimidine <=> ADP + 4-Amino-2-methyl-5-(phosphooxymethyl)pyrimidine (R03471, EC 2.7.1.49). Catalysed by hydroxymethylpyrimidine/phosphomethylpyrimidine kinase: APECO78_14230.
3) 4-Amino-2-methyl-5-(phosphooxymethyl)pyrimidine => 4-Amino-5-hydroxymethyl-2-methylpyrimidine diphosphate. Reaction R04509 (APECO78_14230), as in step 7 of module M00127.
4) 4-Amino-5-hydroxymethyl-2-methylpyrimidine diphosphate + 4-Methyl-5-(2-phosphooxyethyl)thiazole => Thiamin monophosphate. 4-Amino-5-hydroxymethyl-2-methylpyrimidine diphosphate + 4-Methyl-5-(2-phosphooxyethyl)thiazole <=> Diphosphate + Thiamin monophosphate (R03223, EC 2.5.1.3). Catalysed by thiamine-phosphate pyrophosphorylase: APECO78_00730.

[Further reactions]
  Thiamin monophosphate => Thiamine. Thiamin monophosphate + H2O <=> Thiamine + Orthophosphate (R02135, EC 3.1.3.1, 3.1.3.100). Catalysed by alkaline phosphatase: APECO78_05420; ribosome biogenesis GTPase / thiamine phosphate phosphatase: APECO78_01750.
  Thiamin diphosphate => Thiamin monophosphate. Thiamin diphosphate + H2O <=> Thiamin monophosphate + Orthophosphate (R00615, EC 3.6.1.-). Catalysed by ribosome biogenesis GTPase / thiamine phosphate phosphatase: APECO78_01750.
  Thiamin diphosphate => Thiamin triphosphate. Thiamin diphosphate + ADP <=> Thiamin triphosphate + AMP (R11319, EC 2.7.4.3). Catalysed by adenylate kinase: APECO78_05890.
  Thiamine => Thiamin monophosphate. ATP + Thiamine <=> ADP + Thiamin monophosphate (R02134, EC 2.7.1.89). Catalysed by thiamine kinase: thiK (APECO78_09490).
  D-Glyceraldehyde 3-phosphate + Pyruvate => 1-Deoxy-D-xylulose 5-phosphate. Pyruvate + D-Glyceraldehyde 3-phosphate <=> 1-Deoxy-D-xylulose 5-phosphate + CO2 (R05636, EC 2.2.1.7). Catalysed by 1-deoxy-D-xylulose-5-phosphate synthase: APECO78_05610.
  [Enzyme]-cysteine + L-Cysteine => [Enzyme]-S-sulfanylcysteine. [Enzyme]-cysteine + L-Cysteine <=> [Enzyme]-S-sulfanylcysteine + L-Alanine (R07460, EC 2.8.1.7). Catalysed by cysteine desulfurase: APECO78_16380.

[Compounds on the reference map, across all species]
NAD+; Pyridoxal phosphate; Pyruvate; Glycine; Thiamin diphosphate; L-Tyrosine; L-Cysteine; D-Glyceraldehyde 3-phosphate; Thiamine; Thiamin monophosphate; 4-Amino-5-hydroxymethyl-2-methylpyrimidine; Thiamine acetic acid; Thiamin triphosphate; Aminoimidazole ribotide; 5-(2-Hydroxyethyl)-4-methylthiazole; 4-Methyl-5-(2-phosphooxyethyl)thiazole; 4-Amino-2-methyl-5-(phosphooxymethyl)pyrimidine; 4-Amino-5-hydroxymethyl-2-methylpyrimidine diphosphate; Thiamine aldehyde; 1-Deoxy-D-xylulose 5-phosphate; Iminoglycine; Sulfur-carrier protein; [Enzyme]-cysteine; [Enzyme]-S-sulfanylcysteine; Adenylyl-[sulfur-carrier protein]; Thiocarboxy-[sulfur-carrier protein]; N-Formyl-4-amino-5-aminomethyl-2-methylpyrimidine; 2-[(2R,5Z)-2-Carboxy-4-methylthiazol-5(2H)-ylidene]ethyl phosphate; 2-(2-Carboxy-4-methylthiazol-5-yl)ethyl phosphate; 4-Amino-5-aminomethyl-2-methylpyrimidine; ADP-5-ethyl-4-methylthiazole-2-carboxylate

[Modules complete in this genome]
  Thiamine biosynthesis, prokaryotes, AIR (+ DXP/tyrosine) => TMP/TPP (M00127)
  Thiamine salvage pathway, HMP/HET => TMP (M00899)

[Related pathways]
  Glycolysis / Gluconeogenesis; Purine metabolism; Glycine, serine and threonine metabolism; Cysteine and methionine metabolism; Phenylalanine, tyrosine and tryptophan biosynthesis; Vitamin B6 metabolism
